pelargonidin conjugates biosynthesis in an organism or community that the file does not name
Subsystem of metacyc_16_0_correct_with_REVERSE (sthiele/pyasp), a genome-scale metabolic model of an organism or community that the file does not name. It holds 6 reactions.
The model file names no subsystems; reactions are grouped by the subsystem or pathway that their identifiers have in BiGG, VMH, KEGG or MetaCyc, so a group may be only a fragment of its pathway.

1. RXN-7997
   pelargonidin-3-O-beta-D-glucoside: C21H21O10 + caffeoyl-CoA: C30H38N7O19P3S → pelargonidin 3-O-beta-D-caffeoylglucoside: C30H27O13 + coenzyme A: C21H32N7O16P3S  (CCO-CYTOSOL)

2. RXN-7998
   4-coumaroyl-CoA: C30H38N7O18P3S + pelargonidin-3-O-beta-D-glucoside: C21H21O10 → pelargonidin 3-O-beta-D-p-coumaroylglucoside: C30H27O12 + coenzyme A: C21H32N7O16P3S  (CCO-CYTOSOL)

3. RXN-7828
   UDP-D-glucose: C15H22N2O17P2 + pelargonidin-3-O-beta-D-glucoside: C21H21O10 → H+: H + pelargonidin-3,5-diglucoside: C27H31O15 + UDP: C9H11N2O12P2  (CCO-CYTOSOL)

4. malonyl-CoA:anthocyanidin-3-O-beta-D-glucoside
   H+: H + pelargonidin-3-O-beta-D-glucoside: C21H21O10 + malonyl-CoA: C24H33N7O19P3S → pelargonidin-3-O-(6-O-malonyl-beta-D-glucoside): C24H23O13 + coenzyme A: C21H32N7O16P3S  (CCO-CYTOSOL)

5. rxn04617
   pelargonidin-3-O-beta-D-glucoside: C21H21O10 + UDP-L-rhamnose: C15H22N2O16P2 → H+: H + pelargonidin-3-O-rutinoside: C27H31O14 + UDP: C9H11N2O12P2  (CCO-CYTOSOL)

6. UDP-glucose:pelargonidin 3-O-rutinoside
   UDP-D-glucose: C15H22N2O17P2 + pelargonidin-3-O-rutinoside: C27H31O14 → H+: H + pelargonidin-3-O-rutinoside-5-O-beta-D-glucoside: C33H41O19 + UDP: C9H11N2O12P2  (CCO-CYTOSOL)